bin_126 (David-Lee86/min-com-choc): glutathione-peroxide redox reactions
Organism: an organism or community that the file does not name
3 reactions and 3 genes.

- 2 glutathione + hydrogen peroxide -> glutathione disulfide + 2 H2O in the cytosol. Glutathione:hydrogen-peroxide oxidoreductase, encoded by bin_126_contig1_464225_464563_-.
- glutathione disulfide + NADPH + H+ -> 2 glutathione + NADP+ in the cytosol. glutathione:NADP+ oxidoreductase, encoded by (bin_126_contig2_244123_244620_-) or (bin_126_contig2_243162_244091_-).
- 2 glutathione + a hydroperoxy-fatty-acyl-[lipid] -> glutathione disulfide + a hydroxy-fatty-acyl-[lipid] + H2O in the cytosol. PHGPX, no gene assigned.

Genes: bin_126_contig1_464225_464563_-, bin_126_contig2_244123_244620_-, bin_126_contig2_243162_244091_-